One subsystem of AGORA2 Klebsiella pneumoniae subsp pneumoniae KPNIH16, a genome-scale metabolic model of Klebsiella pneumoniae subsp pneumoniae KPNIH16, version 2.01: 16 reactions and 23 genes.
Reactions are grouped by the subsystem they have in other AGORA2 strains.

1. 3,4-Dihydroxy-2-butanone-4-phosphate synthase, EC 4.1.99.12
   D-ribulose 5-phosphate(2-) => 3,4-dihydroxy-2-butanone 4-phosphate + Formate + proton  (cytoplasm)
   Genes: 1128950.3."3941_6.peg or 1128950.3.583_6".peg

2. riboflavin synthase, EC 2.5.1.9
   4-(1-D-Ribitylamino)-5-aminouracil + 3,4-dihydroxy-2-butanone 4-phosphate => 6,7-Dimethyl-8-(1-D-ribityl)lumazine + 2 Water + hydrogenphosphate  (cytoplasm)
   Genes: 1128950.3.859_8.peg

3. riboflavin synthase, EC 2.5.1.9
   2 6,7-Dimethyl-8-(1-D-ribityl)lumazine => 4-(1-D-Ribitylamino)-5-aminouracil + Riboflavin  (cytoplasm)
   Genes: 1128950.3.3344_10.peg

4. CTP:riboflavin 5-phosphotransferase
   CTP + Riboflavin <=> CDP + FMN + proton  (cytoplasm)
   Genes: WP_002917950.1

5. Acid Phosphatase (FMN), EC 3.1.3.2
   FMN + Water => hydrogenphosphate + Riboflavin  (cytoplasm)
   Genes: WP_004151530.1 or WP_002895889.1

6. Riboflavin Kinase, EC 2.7.1.26
   ATP + Riboflavin => ADP + FMN + proton  (cytoplasm)
   Genes: 1128950.3.1430_17_19.peg

7. FMN Adenylyltransferase, EC 2.7.7.2
   ATP + FMN + proton => Flavin adenine dinucleotide oxidized + Diphosphate  (cytoplasm)
   Genes: 1128950.3.1430_17_19.peg

8. FMN reductase, EC 1.5.1.29
   FMN + proton + Nicotinamide adenine dinucleotide - reduced => Reduced FMN + Nicotinamide adenine dinucleotide  (cytoplasm)
   Genes: WP_002898812.1 or KPNIH16_RS13790

9. diaminohydroxyphosphoribosylaminopryrimidine deaminase (25drapp), EC 3.5.4.26
   2,5-Diamino-6-(ribosylamino)-4-(3H)-pyrimidinone 5-phosphate + Water + proton => 5-Amino-6-(5-phosphoribosylamino)uracil + Ammonium  (cytoplasm)
   Genes: 1128950.3.860_2_5.peg

10. 5-amino-6-(5-phosphoribosylamino)uracil reductase, EC 1.1.1.193
   5-Amino-6-(5-phosphoribosylamino)uracil + proton + Nicotinamide adenine dinucleotide phosphate - reduced => 5-Amino-6-(5-phosphoribitylamino)uracil + Nicotinamide adenine dinucleotide phosphate  (cytoplasm)
   Genes: 1128950.3.860_2_5.peg

11. pyrimidine phosphatase, EC 3.1.3.-
   5-Amino-6-(5-phosphoribitylamino)uracil + Water => 4-(1-D-Ribitylamino)-5-aminouracil + hydrogenphosphate  (cytoplasm)
   Genes: WP_002911505.1

12. Ferroxidase, EC 1.16.3.1
   4 Fe2+ + 4 proton + O2 => 4 Fe3+ + 2 Water  (cytoplasm)
   Genes: KPNIH16_RS22445

13. GTP cyclohydrolase II, EC 3.5.4.25
   GTP + 3 Water => 2,5-Diamino-6-hydroxy-4-(5-phosphoribosylamino)-pyrimidine + Formate + 2 proton + Diphosphate  (cytoplasm)
   Genes: 1128950.3.3941_6.peg

14. diaminohydroxyphosphoribosylaminopyrimidine deaminase, EC 3.5.4.26
   2,5-Diamino-6-hydroxy-4-(5-phosphoribosylamino)-pyrimidine + Water + proton => 5-Amino-6-(5-phosphoribosylamino)uracil + Ammonium  (cytoplasm)
   Genes: ((KPNIH16_RS23420 or WP_004152032.1) and KPNIH16_RS23420) or WP_002905525.1 or KPNIH16_RS08805

15. GTP diphosphokinase, EC 2.7.6.5
   ATP + GTP => AMP + Guanosine 3-diphosphate 5-triphosphate + proton  (cytoplasm)
   Genes: KPNIH16_RS19615 or KPNIH16_RS07185

16. 5-Nucleotidase (dTMP), EC 3.1.3.35, 3.1.3.5, 3.1.3.89
   Water + NMN => hydrogenphosphate + N-Ribosylnicotinamide  (cytoplasm)
   Genes: KPNIH16_RS09390 or KPNIH16_RS23890 or KPNIH16_RS10795

Subsystem: Vitamin B2 metabolism